Protein export - Azospirillum sp. B510
KEGG pathway azl03060
Organism: Azospirillum sp. B510 (Prokaryotes > Bacteria > Alphaproteobacteria > Azospirillum)
The steps and any description are KEGG's general ones. This genome's genes are matched to them by orthology.
Only part of this genome's gene assignments is listed here.
Class: Genetic Information Processing > Folding, sorting and degradation

Genes
* AZL_r040: signal recognition particle 4.5S RNA [K01983]
* secA (AZL_025630): preprotein translocase SecA subunit [K03070; EC 7.4.2.8]
* secB (AZL_028890): preprotein translocase subunit SecB [K03071]
* secF (AZL_014540): preprotein translocase subunit SecF [K03074]
* secY (AZL_006010): preprotein translocase subunit SecY [K03076]
* lepB (AZL_011810): signal peptidase I [K03100; EC 3.4.21.89]
* lspA (AZL_007050): signal peptidase II [K03101; EC 3.4.23.36]
* ffh (AZL_005150): signal recognition particle, subunit SRP54 [K03106; EC 3.6.5.4]
* ftsY (AZL_008830): fused signal recognition particle receptor [K03110]
* tatA (AZL_022600): sec-independent protein translocase protein TatA [K03116]
* tatA (AZL_a04530): sec-independent protein translocase protein TatA [K03116]
* tatC (AZL_a04550): sec-independent protein translocase protein TatC [K03118]
* AZL_014520: immunogenic membrane protein [K03210]
* oxa1 (AZL_005230): YidC/Oxa1 family membrane protein insertase [K03217]
* secD (AZL_014530): SecD/SecF fusion protein [K12257]
